One subsystem of Path2Models BMID000000141370, a genome-scale metabolic model of Roseiflexus castenholzii (strain DSM 13941 / HLO8): 7 reactions and 20 genes.
The model assigns no subsystems; reactions are grouped by the KEGG pathway of their KEGG reaction, so a group may be only a fragment of its pathway. Arrows are two-way because the pipeline did not curate directions.

1. ATP:D-glucose 6-phosphotransferase, EC 2.7.1.1, 2.7.1.2
   H(+) + beta-D-glucose 6-phosphate(2-) + ADP ⇌ ATP + D-glucopyranose  (intracellular)
   Genes: Rcas_0678 or Rcas_2754 or Rcas_2897

2. 1D-myo-inositol-3-phosphate lyase (isomerizing), EC 5.5.1.4
   beta-D-glucose 6-phosphate(2-) ⇌ 1D-myo-inositol 3-phosphate(2-)  (intracellular)
   Genes: Rcas_1160

3. 1D-myo-Inositol 3-phosphate phosphohydrolase, EC 3.1.3.25
   H2O + 1D-myo-inositol 3-phosphate(2-) ⇌ myo-inositol + phosphate  (intracellular)
   Genes: Rcas_0054 or Rcas_3994 or MetaCyc_GH89_55_MONOMER or MetaCyc_GH89_4048_MONOMER or MetaCyc_GH89_955_MONOMER

4. dTDP-6-deoxy-L-talose:NADP+ 4-oxidoreductase, EC 1.1.1.133, 1.1.1.134
   H(+) + dTDP-4-dehydro-6-deoxy-L-mannose(2-) + NADPH ⇌ NADP(+) + dTDP-6-deoxy-beta-L-mannose  (intracellular)
   Genes: Rcas_0381 or Rcas_1699 or MetaCyc_GH89_1721_MONOMER

5. dTDP-4-dehydro-6-deoxy-D-glucose 3,5-epimerase, EC 5.1.3.13
   dTDP-4-dehydro-6-deoxy-L-mannose(2-) ⇌ dTDP-4-dehydro-6-deoxy-alpha-D-glucose  (intracellular)
   Genes: Rcas_3652 or MetaCyc_GH89_3698_MONOMER

6. dTDPglucose 4,6-hydro-lyase, EC 4.2.1.46
   H2O + dTDP-4-dehydro-6-deoxy-alpha-D-glucose ⇌ dTDP-alpha-D-glucose  (intracellular)
   Genes: Rcas_3431 or Rcas_4267 or MetaCyc_GH89_3474_MONOMER

7. dTTP:alpha-D-glucose-1-phosphate thymidylyltransferase, EC 2.7.7.24, 2.7.7.33
   H(+) + diphosphate(3-) + dTDP-alpha-D-glucose ⇌ H(+) + dTTP(3-) + alpha-D-glucose 1-phosphate(2-)  (intracellular)
   Genes: Rcas_1214 or Rcas_4084 or MetaCyc_GH89_1224_MONOMER

Genes: Rcas_0678, Rcas_2754, Rcas_2897, Rcas_0054, Rcas_3994, MetaCyc_GH89_55_MONOMER, MetaCyc_GH89_4048_MONOMER, MetaCyc_GH89_955_MONOMER, Rcas_1160, Rcas_0381, Rcas_1699, MetaCyc_GH89_1721_MONOMER, Rcas_3652, MetaCyc_GH89_3698_MONOMER, Rcas_3431, Rcas_4267, MetaCyc_GH89_3474_MONOMER, Rcas_1214, Rcas_4084, MetaCyc_GH89_1224_MONOMER

Subsystem: Streptomycin biosynthesis